Peptidoglycan biosynthesis - Chlamydia trachomatis L2b/Ams1
KEGG pathway ctrm00550
Organism: Chlamydia trachomatis L2b/Ams1 (Prokaryotes > Bacteria > Chlamydiota > Chlamydia)
Genes are placed on KEGG's reference pathway by orthology. The organism may not use every step.
Class: Metabolism > Glycan biosynthesis and metabolism

Peptidoglycan is a macromolecule made of long aminosugar strands cross-linked by short peptides. It forms the cell wall in bacteria surrounding the cytoplasmic membrane. The glycan strands are typically comprised of repeating N-acetylglucosamine (GlcNAc) and N-acetylmuramic acid (MurNAc) disaccharides. Each MurNAc is linked to a peptide of three to five amino acid residues. Disaccharide subunits are first assembled on the cytoplasmic side of the bacterial membrane on a polyisoprenoid anchor (lipid I and II). Polymerization of disaccharide subunits by transglycosylases and cross-linking of glycan strands by transpeptidases occur on the other side of the membrane. Bacterial cell wall biosynthesis inhibitors form a major class of antibiotics.

## Reactions
UDP-N-acetyl-alpha-D-glucosamine => UDP-N-acetyl-3-(1-carboxyvinyl)-D-glucosamine. Phosphoenolpyruvate + UDP-N-acetyl-alpha-D-glucosamine <=> UDP-N-acetyl-3-(1-carboxyvinyl)-D-glucosamine + Orthophosphate (R00660, EC 2.5.1.7). Catalysed by UDP-N-acetylglucosamine 1-carboxyvinyltransferase: L2BAMS1_00474.
UDP-N-acetyl-3-(1-carboxyvinyl)-D-glucosamine => UDP-N-acetylmuramate. UDP-N-acetylmuramate + NAD+ <=> UDP-N-acetyl-3-(1-carboxyvinyl)-D-glucosamine + NADH + H+ (R03191, EC 1.3.1.98). Catalysed by UDP-N-acetylmuramate dehydrogenase: L2BAMS1_00884.
UDP-N-acetylmuramate => UDP-N-acetylmuramoyl-L-alanine. ATP + UDP-N-acetylmuramate + L-Alanine <=> ADP + Orthophosphate + UDP-N-acetylmuramoyl-L-alanine (R03193, EC 6.3.2.8). Catalysed by UDP-N-acetylmuramate--alanine ligase: L2BAMS1_00810.
UDP-N-acetylmuramoyl-L-alanine => UDP-N-acetylmuramoyl-L-alanyl-D-glutamate. ATP + UDP-N-acetylmuramoyl-L-alanine + D-Glutamate <=> ADP + Orthophosphate + UDP-N-acetylmuramoyl-L-alanyl-D-glutamate (R02783, EC 6.3.2.9). Catalysed by UDP-N-acetylmuramoylalanine--D-glutamate ligase: L2BAMS1_00806.
UDP-N-acetylmuramoyl-L-alanyl-gamma-D-glutamyl-L-lysine + D-Alanyl-D-alanine => UDPMurNAc(oyl-L-Ala-D-gamma-Glu-L-Lys-D-Ala-D-Ala). ATP + UDP-N-acetylmuramoyl-L-alanyl-gamma-D-glutamyl-L-lysine + D-Alanyl-D-alanine <=> ADP + Orthophosphate + UDPMurNAc(oyl-L-Ala-D-gamma-Glu-L-Lys-D-Ala-D-Ala) (R04573, EC 6.3.2.10). Catalysed by UDP-N-acetylmuramoyl-tripeptide--D-alanyl-D-alanine ligase: L2BAMS1_00804.
UDPMurNAc(oyl-L-Ala-D-gamma-Glu-L-Lys-D-Ala-D-Ala) + di-trans,poly-cis-Undecaprenyl phosphate => MurAc(oyl-L-Ala-D-gamma-Glu-L-Lys-D-Ala-D-Ala)-diphospho-undecaprenol. UDPMurNAc(oyl-L-Ala-D-gamma-Glu-L-Lys-D-Ala-D-Ala) + di-trans,poly-cis-Undecaprenyl phosphate <=> UMP + MurAc(oyl-L-Ala-D-gamma-Glu-L-Lys-D-Ala-D-Ala)-diphospho-undecaprenol (R05629, EC 2.7.8.13). Catalysed by phospho-N-acetylmuramoyl-pentapeptide-transferase: L2BAMS1_00805.
MurAc(oyl-L-Ala-D-gamma-Glu-L-Lys-D-Ala-D-Ala)-diphospho-undecaprenol => Undecaprenyl-diphospho-N-acetylmuramoyl-(N-acetylglucosamine)-L-alanyl-gamma-D-glutamyl-L-lysyl-D-alanyl-D-alanine. MurAc(oyl-L-Ala-D-gamma-Glu-L-Lys-D-Ala-D-Ala)-diphospho-undecaprenol + UDP-N-acetyl-alpha-D-glucosamine <=> Undecaprenyl-diphospho-N-acetylmuramoyl-(N-acetylglucosamine)-L-alanyl-gamma-D-glutamyl-L-lysyl-D-alanyl-D-alanine + UDP (R05662, EC 2.4.1.227). Catalysed by UDP-N-acetylglucosamine--N-acetylmuramyl-(pentapeptide) pyrophosphoryl-undecaprenol N-acetylglucosamine transferase: L2BAMS1_00809.
UDP-N-acetylmuramoyl-L-alanyl-D-glutamate => UDP-N-acetylmuramoyl-L-alanyl-gamma-D-glutamyl-meso-2,6-diaminopimelate. ATP + UDP-N-acetylmuramoyl-L-alanyl-D-glutamate + meso-2,6-Diaminoheptanedioate <=> ADP + Orthophosphate + UDP-N-acetylmuramoyl-L-alanyl-gamma-D-glutamyl-meso-2,6-diaminopimelate (R02788, EC 6.3.2.13). Catalysed by UDP-N-acetylmuramoyl-L-alanyl-D-glutamate--2,6-diaminopimelate ligase: L2BAMS1_00274.
UDP-N-acetylmuramoyl-L-alanyl-gamma-D-glutamyl-meso-2,6-diaminopimelate + D-Alanyl-D-alanine => UDP-N-acetylmuramoyl-L-alanyl-D-glutamyl-6-carboxy-L-lysyl-D-alanyl-D-alanine. ATP + UDP-N-acetylmuramoyl-L-alanyl-gamma-D-glutamyl-meso-2,6-diaminopimelate + D-Alanyl-D-alanine <=> ADP + Orthophosphate + UDP-N-acetylmuramoyl-L-alanyl-D-glutamyl-6-carboxy-L-lysyl-D-alanyl-D-alanine (R04617, EC 6.3.2.10). Catalysed by UDP-N-acetylmuramoyl-tripeptide--D-alanyl-D-alanine ligase: L2BAMS1_00804.
UDP-N-acetylmuramoyl-L-alanyl-D-glutamyl-6-carboxy-L-lysyl-D-alanyl-D-alanine + di-trans,poly-cis-Undecaprenyl phosphate => Undecaprenyl-diphospho-N-acetylmuramoyl-L-alanyl-D-glutamyl-meso-2,6-diaminopimeloyl-D-alanyl-D-alanine. UDP-N-acetylmuramoyl-L-alanyl-D-glutamyl-6-carboxy-L-lysyl-D-alanyl-D-alanine + di-trans,poly-cis-Undecaprenyl phosphate <=> UMP + Undecaprenyl-diphospho-N-acetylmuramoyl-L-alanyl-D-glutamyl-meso-2,6-diaminopimeloyl-D-alanyl-D-alanine (R05630, EC 2.7.8.13). Catalysed by phospho-N-acetylmuramoyl-pentapeptide-transferase: L2BAMS1_00805.
Undecaprenyl-diphospho-N-acetylmuramoyl-L-alanyl-D-glutamyl-meso-2,6-diaminopimeloyl-D-alanyl-D-alanine => Undecaprenyl-diphospho-N-acetylmuramoyl-(N-acetylglucosamine)-L-alanyl-D-glutamyl-meso-2,6-diaminopimeloyl-D-alanyl-D-alanine. Undecaprenyl-diphospho-N-acetylmuramoyl-L-alanyl-D-glutamyl-meso-2,6-diaminopimeloyl-D-alanyl-D-alanine + UDP-N-acetyl-alpha-D-glucosamine <=> Undecaprenyl-diphospho-N-acetylmuramoyl-(N-acetylglucosamine)-L-alanyl-D-glutamyl-meso-2,6-diaminopimeloyl-D-alanyl-D-alanine + UDP (R05032, EC 2.4.1.227). Catalysed by UDP-N-acetylglucosamine--N-acetylmuramyl-(pentapeptide) pyrophosphoryl-undecaprenol N-acetylglucosamine transferase: L2BAMS1_00809.
UDP-N-acetyl-3-(1-carboxyvinyl)-D-glucosamine => UDP-N-acetylmuramate. UDP-N-acetylmuramate + NADP+ <=> UDP-N-acetyl-3-(1-carboxyvinyl)-D-glucosamine + NADPH + H+ (R03192, EC 1.3.1.98). Catalysed by UDP-N-acetylmuramate dehydrogenase: L2BAMS1_00884.
D-Alanine <=> D-Alanyl-D-alanine. ATP + 2 D-Alanine <=> ADP + Orthophosphate + D-Alanyl-D-alanine (R01150, EC 6.3.2.4). Catalysed by D-alanine-D-alanine ligase: L2BAMS1_00810.
trans,trans-Farnesyl diphosphate => di-trans,poly-cis-Undecaprenyl diphosphate. trans,trans-Farnesyl diphosphate + 8 Isopentenyl diphosphate <=> di-trans,poly-cis-Undecaprenyl diphosphate + 8 Diphosphate (R06447, EC 2.5.1.31). Catalysed by undecaprenyl diphosphate synthase: L2BAMS1_00469.

## Other genes on the map
L2BAMS1_00808: cell wall shape-determining protein [K03588; EC 2.4.99.28]
L2BAMS1_00766: cell wall shape-determining protein [K05837; EC 2.4.99.28]
L2BAMS1_00275: peptidoglycan synthase FtsI [K03587; EC 3.4.16.4]
L2BAMS1_00578: D-alanyl-D-alanine carboxypeptidase fraction [K07258; EC 3.4.16.4]

## Compounds on the reference map, across all species
UDP-N-acetyl-alpha-D-glucosamine; D-Alanine; trans,trans-Farnesyl diphosphate; UDP-N-acetylmuramoyl-L-alanyl-D-glutamate; D-Alanyl-D-alanine; UDP-N-acetylmuramate; UDP-N-acetylmuramoyl-L-alanine; di-trans,poly-cis-Undecaprenyl diphosphate; UDP-N-acetyl-3-(1-carboxyvinyl)-D-glucosamine; UDPMurNAc(oyl-L-Ala-D-gamma-Glu-L-Lys-D-Ala-D-Ala); MurAc(oyl-L-Ala-D-gamma-Glu-L-Lys-D-Ala-D-Ala)-diphospho-undecaprenol; UDP-N-acetylmuramoyl-L-alanyl-gamma-D-glutamyl-meso-2,6-diaminopimelate; UDP-N-acetylmuramoyl-L-alanyl-D-glutamyl-6-carboxy-L-lysyl-D-alanyl-D-alanine; UDP-N-acetylmuramoyl-L-alanyl-gamma-D-glutamyl-L-lysine; Undecaprenyl-diphospho-N-acetylmuramoyl-(N-acetylglucosamine)-L-alanyl-gamma-D-glutamyl-L-lysyl-D-alanyl-D-alanine; Undecaprenyl-diphospho-N-acetylmuramoyl-(N-acetylglucosamine)-L-alanyl-D-isoglutaminyl-L-lysyl-D-alanyl-D-alanine; Undecaprenyl-diphospho-N-acetylmuramoyl-(N-acetylglucosamine)-L-alanyl-D-isoglutaminyl-L-lysyl-(glycyl)5-D-alanyl-D-alanine; Crosslinked peptidoglycan; Undecaprenyl-diphospho-N-acetylmuramoyl-L-alanyl-D-glutamyl-meso-2,6-diaminopimeloyl-D-alanyl-D-alanine; Undecaprenyl-diphospho-N-acetylmuramoyl-(N-acetylglucosamine)-L-alanyl-D-glutamyl-meso-2,6-diaminopimeloyl-D-alanyl-D-alanine; Undecaprenyl-diphospho-N-acetylmuramoyl-(N-acetylglucosamine)-L-alanyl-D-isoglutaminyl-L-lysyl-(glycyl)-D-alanyl-D-alanine; Undecaprenyl-diphospho-N-acetylmuramoyl-(N-acetylglucosamine)-L-alanyl-D-isoglutaminyl-L-lysyl-(glycyl)3-D-alanyl-D-alanine; Undecaprenyl-diphospho-N-acetylmuramoyl-(N-acetylglucosamine)-L-alanyl-gamma-D-glutamyl-L-lysyl-(L-alanyl-L-alanyl)-D-alanyl-D-alanine; Undecaprenyl-diphospho-N-acetylmuramoyl-(N-acetylglucosamine)-L-alanyl-gamma-D-glutamyl-L-lysyl-(L-alanyl)-D-alanyl-D-alanine; di-trans,poly-cis-Undecaprenyl phosphate; di-trans,poly-cis-Undecaprenol; UDP-N-acetyl-alpha-D-muramoyl-L-alanyl-L-glutamate

## Related pathways
D-Amino acid metabolism; Amino sugar and nucleotide sugar metabolism; Terpenoid backbone biosynthesis
